Glycerophospholipid metabolism in Nevskia ramosa DSM 11499 (part 1 of 2)
Subsystem of AGORA 1.03 Nevskia ramosa DSM 11499, a genome-scale metabolic model of Nevskia ramosa DSM 11499. It holds 221 reactions and 29 genes.

reaction | equation | compartment | EC | gene rule | PMID
AIHPDCOATA: 14-methyl-hexa-decanoyl-ACP[acyl-carrier-protein] transferase | 14-methyl-hexa-decanoyl-ACP + Coenzyme A <=> acyl carrier protein + fa12coa,Anteiso-C17:0 CoA Anteisoheptadecanoyl-CoA | cytosol | - | g.207204.CDS.1008 | -
2MBCOATA: 2-methylbutanoyl-CoA[acyl-carrier-protein] transferase | 2-methylbutanoyl-CoA(4-) + acyl carrier protein <=> 2-methylbutanoyl-ACP,2-methylbutyryl-ACP + Coenzyme A | cytosol | - | g.207204.CDS.1008 | -
AIPDCOATA: 12-methyl-tetra-decanoyl-ACP[acyl-carrier-protein] transferase | 12-methyl-tetra-decanoyl-ACP + Coenzyme A <=> acyl carrier protein + fa4coa,Anteiso-C15:0 CoA Anteisopentadecanoyl-CoA | cytosol | - | g.207204.CDS.1008 | -
IBCOATA: 2-methylpropionyl-CoA[acyl-carrier-protein] transferase | acyl carrier protein + isobutyryl-CoA(4-) <=> 2-methylpropionyl-ACP,isobutyryl-ACP + Coenzyme A | cytosol | - | g.207204.CDS.1008 | -
IHDCOATA: 14-methyl-pentadecanoyl-ACP[acyl-carrier-protein] transferase | 14-methyl-pentadecanoyl-ACP + Coenzyme A <=> acyl carrier protein + fa6coa,Iso-C16:0 CoA Isohexadecanoyl-CoA | cytosol | - | g.207204.CDS.1008 | -
IHPDCOATA: 15-methyl-hexa-decanoyl-ACP[acyl-carrier-protein] transferase | 15-methyl-hexa-decanoyl-ACP + Coenzyme A <=> acyl carrier protein + fa11coa, Iso-C17:0 CoA Isoheptadecanoyl-CoA | cytosol | - | g.207204.CDS.1008 | -
IPDCOATA: 13-methyl-tetra-decanoyl-ACP[acyl-carrier-protein] transferase | 13-methyl-tetra-decanoyl-ACP + Coenzyme A <=> acyl carrier protein + fa3coa,Iso-C15:0 CoA Isopentadecanoyl-CoA | cytosol | - | g.207204.CDS.1008 | -
ITDCOATA: 12-methyl-tridecanoyl-ACP[acyl-carrier-protein] transferase | 12-methyl-tridecanoyl-ACP + Coenzyme A <=> acyl carrier protein + fa1coa,Iso-C14:0 CoA Isotetradecanoyl-CoA | cytosol | - | g.207204.CDS.1008 | -
IVCOATA: 3-methylbutanoyl-CoA[acyl-carrier-protein] transferase | acyl carrier protein + Isovaleryl-CoA <=> 3-methylbutanoyl-ACP,isovaleryl-ACP + Coenzyme A | cytosol | - | g.207204.CDS.1008 | -
PMTCOATA: hexadecanoyl-ACP[acyl-carrier-protein] transferase | Coenzyme A + Palmitoyl-ACP (n-C16:0ACP) <=> acyl carrier protein + Palmitoyl-CoA (n-C16:0CoA) | cytosol | - | g.207204.CDS.1008 | -
STCOATA: stearyl-ACP[acyl-carrier-protein] transferase | Coenzyme A + Octadecanoyl-ACP (n-C18:0ACP) <=> acyl carrier protein + Stearoyl-CoA (n-C18:0CoA) | cytosol | - | g.207204.CDS.1008 | -
TDCOATA: tetradecanoyl-ACP[acyl-carrier-protein] transferase | Coenzyme A + Myristoyl-ACP (n-C14:0ACP) <=> acyl carrier protein + Tetradecanoyl-CoA (n-C14:0CoA) | cytosol | - | g.207204.CDS.1008 | -
ACOAAGPAT140: myristoyl-1-acylglycerol-3-phosphate O-acyltransferase | 1-tetradecanoyl-sn-glycerol 3-phosphate + Tetradecanoyl-CoA (n-C14:0CoA) => Coenzyme A + 1,2-ditetradecanoyl-sn-glycerol 3-phosphate | cytosol | - | g.207204.CDS.2653 or g.207204.CDS.3684 or g.207204.CDS.2194 or g.207204.CDS.374 | -
DASYN140: CDP-diacylglycerol synthetase (n-C14:0) | CTP + proton + 1,2-ditetradecanoyl-sn-glycerol 3-phosphate => CDP-1,2-ditetradecanoylglycerol + Diphosphate | cytosol | 2.7.7.41 | g.207204.CDS.553 | -
PGSA140: Phosphatidylglycerol synthase (n-C14:0) | CDP-1,2-ditetradecanoylglycerol + Glycerol 3-phosphate => CMP + proton + Phosphatidylglycerophosphate (ditetradecanoyl, n-C14:0) | cytosol | - | g.207204.CDS.879 | -
PGPP140: phosphatidylglycerol phosphate phosphatase (n-C14:0) | Water + Phosphatidylglycerophosphate (ditetradecanoyl, n-C14:0) => Phosphatidylglycerol (ditetradecanoyl, n-C14:0) + hydrogenphosphate | cytosol | - | g.207204.CDS.2368 | -
CLPNS140: myristoyl-cardiolipin synthase | 2 Phosphatidylglycerol (ditetradecanoyl, n-C14:0) <=> cardiolipin (tetratetradecanoyl, n-C14:0) + Glycerol | cytosol | - | g.207204.CDS.1882 or g.207204.CDS.3313 | -
CLPNS160: palmitoyl-cardiolipin synthase | 2 Phosphatidylglycerol (dihexadecanoyl, n-C16:0) <=> cardiolipin (tetrahexadecanoyl, n-C16:0) + Glycerol | cytosol | - | g.207204.CDS.1882 or g.207204.CDS.3313 | -
CLPNS180: stearoyl-cardiolipin synthase | 2 Phosphatidylglycerol (dioctadecanoyl, n-C18:0) <=> cardiolipin (tetraoctadecanoyl, n-C18:0) + Glycerol | cytosol | - | g.207204.CDS.1882 or g.207204.CDS.3313 | -
CLPNSAI15: anteisopentadecanoyl-cardiolipin synthase | 2 Phosphatidylglycerol (12-methyl-tetradecanoyl, anteiso-C15) <=> cardiolipin (12-methyl-tetradecanoyl, anteiso-C15) + Glycerol | cytosol | - | g.207204.CDS.3313 or g.207204.CDS.1882 | -
CLPNSAI17: anteisoheptadecanoyl-cardiolipin synthase | 2 Phosphatidylglycerol (14-methyl-hexadecanoyl, anteiso-C17) <=> cardiolipin (14-methyl-hexadecanoyl, anteiso-C17) + Glycerol | cytosol | - | g.207204.CDS.1882 or g.207204.CDS.3313 | -
CLPNSI14: isotetradecanoyl-cardiolipin synthase | 2 Phosphatidylglycerol (12-methyltridecanoyl, iso-C14) <=> cardiolipin (12-methyl-tridecanoyl, iso-C14) + Glycerol | cytosol | - | g.207204.CDS.1882 or g.207204.CDS.3313 | -
CLPNSI15: isopentadecanoyl-cardiolipin synthase | 2 Phosphatidylglycerol (13-methyltetradecanoyl, iso-C15) <=> cardiolipin (13-methyl-tetradecanoyl, iso-C15) + Glycerol | cytosol | - | g.207204.CDS.3313 or g.207204.CDS.1882 | -
CLPNSI16: isohexadecanoyl-cardiolipin synthase | 2 Phosphatidylglycerol (14-methylpentadecanoyl, iso-C16) <=> cardiolipin (14-methyl-pentadecanoyl, iso-C16) + Glycerol | cytosol | - | g.207204.CDS.1882 or g.207204.CDS.3313 | -
CLPNSI17: isoheptadecanoyl-cardiolipin synthase | 2 Phosphatidylglycerol (15-methyl-hexadecanoyl, iso-C17) <=> cardiolipin (15-methyl-hexadecanoyl, iso-C17) + Glycerol | cytosol | - | g.207204.CDS.3313 or g.207204.CDS.1882 | -
GLYK: Glycerol Kinase | ATP + Glycerol => ADP + Glycerol 3-phosphate + proton | cytosol | 2.7.1.30 | g.207204.CDS.2490 | -
G3PAT120: glycerol-3-phosphate acyltransferase (C12:0) | Dodecanoyl-ACP (n-C12:0ACP) + Glycerol 3-phosphate => 1-acyl-sn-glycerol 3-phosphate(2-) + acyl carrier protein | cytosol | 2.3.1.15 | (g.207204.CDS.1847 or g.207204.CDS.384) or (g.207204.CDS.2953 and g.207204.CDS.3765) | -
AGPAT120: 1-tetradecanoyl-sn-glycerol 3-phosphate O-acyltransferase (n-C12:0) | 1-acyl-sn-glycerol 3-phosphate(2-) + Dodecanoyl-ACP (n-C12:0ACP) => acyl carrier protein + 1,2-didodecanoyl-sn-glycerol 3-phosphate | cytosol | 2.3.1.51 | g.207204.CDS.2194 or g.207204.CDS.374 or g.207204.CDS.2653 or g.207204.CDS.3684 | -
DASYN120: CDP-diacylglycerol synthetase (n-C12:0) | CTP + proton + 1,2-didodecanoyl-sn-glycerol 3-phosphate => CDP-1,2-didodecanoylglycerol + Diphosphate | cytosol | 2.7.7.41 | g.207204.CDS.553 | -
PGSA120: Phosphatidylglycerol synthase (n-C12:0) | CDP-1,2-didodecanoylglycerol + Glycerol 3-phosphate => CMP + proton + Phosphatidylglycerophosphate (didodecanoyl, n-C12:0) | cytosol | 2.7.8.5 | g.207204.CDS.879 | -
PGPP120: phosphatidylglycerol phosphate phosphatase (n-C14:0) | Water + Phosphatidylglycerophosphate (didodecanoyl, n-C12:0) => Phosphatidylglycerol (didodecanoyl, n-C12:0) + hydrogenphosphate | cytosol | 3.1.3.27 | g.207204.CDS.2368 | -
PLIPA1G120: Phospholipase A1 (phosphatidylglycerol, n-C12:0) | Water + Phosphatidylglycerol (didodecanoyl, n-C12:0) => 2-Acyl-sn-glycero-3-phosphoglycerol (n-C12:0) + laurate + proton | cytosol | - | g.207204.CDS.2255 | -
LPLIPAL2G120: Lysophospholipase L2 (2-acylglycerophosphoglycerol, n-C12:0) | 2-Acyl-sn-glycero-3-phosphoglycerol (n-C12:0) + Water => laurate + Glycerophosphoglycerol + proton | cytosol | - | g.207204.CDS.196 or g.207204.CDS.202 | -
GPDDA4: Glycerophosphodiester phosphodiesterase (Glycerophosphoglycerol) | Glycerophosphoglycerol + Water => Glycerol 3-phosphate + Glycerol + proton | cytosol | 3.1.4.46 | g.207204.CDS.3339 or g.207204.CDS.3384 or g.207204.CDS.1878 | -
G3PAT140: glycerol-3-phosphate acyltransferase (C14:0) | Glycerol 3-phosphate + Myristoyl-ACP (n-C14:0ACP) => 1-tetradecanoyl-sn-glycerol 3-phosphate + acyl carrier protein | cytosol | 2.3.1.15 | (g.207204.CDS.1847 or g.207204.CDS.384) or (g.207204.CDS.3765 and g.207204.CDS.2953) | -
AGPAT140: 1-tetradecanoyl-sn-glycerol 3-phosphate O-acyltransferase (n-C14:0) | 1-tetradecanoyl-sn-glycerol 3-phosphate + Myristoyl-ACP (n-C14:0ACP) => acyl carrier protein + 1,2-ditetradecanoyl-sn-glycerol 3-phosphate | cytosol | 2.3.1.51 | g.207204.CDS.374 or g.207204.CDS.2194 or g.207204.CDS.3684 or g.207204.CDS.2653 | -
PLIPA1A140: Phospholipase A1 (phosphatidate, n-C14:0) | Water + 1,2-ditetradecanoyl-sn-glycerol 3-phosphate => 2-tetradecanoyl-sn-glycerol 3-phosphate + tetradecanoate (n-C14:0) | cytosol | - | g.207204.CDS.2255 | -
LPLIPAL2A140: Lysophospholipase L2 (2-acylglycerophosphotidate, n-C14:0) | 2-tetradecanoyl-sn-glycerol 3-phosphate + Water => Glycerol 3-phosphate + 2 proton + tetradecanoate (n-C14:0) | cytosol | 3.1.1.5 | g.207204.CDS.202 or g.207204.CDS.196 | -
G3PAT141: glycerol-3-phosphate acyltransferase (C14:1) | Glycerol 3-phosphate + cis-tetradec-7-enoyl-[acyl-carrier protein] (n-C14:1) => 1-tetradec-7-enoyl-sn-glycerol 3-phosphate + acyl carrier protein | cytosol | 2.3.1.15 | (g.207204.CDS.1847 or g.207204.CDS.384) or (g.207204.CDS.2953 and g.207204.CDS.3765) | -
AGPAT141: 1-tetradec-7-enoyl-sn-glycerol 3-phosphate O-acyltransferase (n-C14:1) | 1-tetradec-7-enoyl-sn-glycerol 3-phosphate + cis-tetradec-7-enoyl-[acyl-carrier protein] (n-C14:1) => acyl carrier protein + 1,2-ditetradec-7-enoyl-sn-glycerol 3-phosphate | cytosol | 2.3.1.51 | g.207204.CDS.2194 or g.207204.CDS.374 or g.207204.CDS.2653 or g.207204.CDS.3684 | -
DASYN141: CDP-diacylglycerol synthetase (n-C14:1) | CTP + proton + 1,2-ditetradec-7-enoyl-sn-glycerol 3-phosphate => CDP-1,2-ditetradec-7-enoylglycerol + Diphosphate | cytosol | 2.7.7.41 | g.207204.CDS.553 | -
PGSA141: Phosphatidylglycerol synthase (n-C14:1) | CDP-1,2-ditetradec-7-enoylglycerol + Glycerol 3-phosphate => CMP + proton + Phosphatidylglycerophosphate (ditetradec-7-enoyl, n-C14:1) | cytosol | - | g.207204.CDS.879 | -
PGPP141: phosphatidylglycerol phosphate phosphatase (n-C14:1) | Water + Phosphatidylglycerophosphate (ditetradec-7-enoyl, n-C14:1) => Phosphatidylglycerol (ditetradec-7-enoyl, n-C14:1) + hydrogenphosphate | cytosol | - | g.207204.CDS.2368 | -
PLIPA1G141: Phospholipase A1 (phosphatidylglycerol, n-C14:1) | Water + Phosphatidylglycerol (ditetradec-7-enoyl, n-C14:1) => 2-Acyl-sn-glycero-3-phosphoglycerol (n-C14:1) + proton + tetradecenoate (n-C14:1) | cytosol | - | g.207204.CDS.2255 | -
LPLIPAL2G141: Lysophospholipase L2 (2-acylglycerophosphoglycerol, n-C14:1) | 2-Acyl-sn-glycero-3-phosphoglycerol (n-C14:1) + Water => Glycerophosphoglycerol + proton + tetradecenoate (n-C14:1) | cytosol | - | g.207204.CDS.202 or g.207204.CDS.196 | -
PLIPA2G141: Phospholipase A2 (phosphatidylglycerol, n-C14:1) | Water + Phosphatidylglycerol (ditetradec-7-enoyl, n-C14:1) => 1-Acyl-sn-glycero-3-phosphoglycerol (n-C14:1) + proton + tetradecenoate (n-C14:1) | cytosol | - | g.207204.CDS.2255 | -
LPLIPAL1G141: Lysophospholipase L1 (2-acylglycerophosphoglycerol, n-C14:1) | 1-Acyl-sn-glycero-3-phosphoglycerol (n-C14:1) + Water => Glycerophosphoglycerol + proton + tetradecenoate (n-C14:1) | cytosol | - | g.207204.CDS.202 or g.207204.CDS.196 | -
PSSA141: Phosphatidylserine syntase (n-C14:1) | CDP-1,2-ditetradec-7-enoylglycerol + L-serine => CMP + proton + phosphatidylserine (ditetradec-7-enoyl, n-C14:1) | cytosol | - | g.207204.CDS.686 | -
PSD141: Phosphatidylserine decarboxylase (n-C14:1) | proton + phosphatidylserine (ditetradec-7-enoyl, n-C14:1) => carbon dioxide + phosphatidylethanolamine (ditetradec-7-enoyl, n-C14:1) | cytosol | - | g.207204.CDS.729 | -
PLIPA1E141: Phospholipase A1 (phosphatidylethanolamine, n-C14:1) | Water + phosphatidylethanolamine (ditetradec-7-enoyl, n-C14:1) => 2-Acyl-sn-glycero-3-phosphoethanolamine (n-C14:1) + proton + tetradecenoate (n-C14:1) | cytosol | - | g.207204.CDS.2255 | -
LPLIPAL2E141: Lysophospholipase L2 (2-acylglycerophosphoethanolamine, n-C14:1) | 2-Acyl-sn-glycero-3-phosphoethanolamine (n-C14:1) + Water => sn-Glycero-3-phosphoethanolamine + proton + tetradecenoate (n-C14:1) | cytosol | - | g.207204.CDS.202 or g.207204.CDS.196 | -
GPDDA2: Glycerophosphodiester phosphodiesterase (Glycerophosphoethanolamine) | sn-Glycero-3-phosphoethanolamine + Water => Ethanolamine + Glycerol 3-phosphate + proton | cytosol | 3.1.4.2, 3.1.4.46 | g.207204.CDS.3339 or g.207204.CDS.3384 or g.207204.CDS.1878 | -
G3PAT160: glycerol-3-phosphate acyltransferase (C16:0) | Glycerol 3-phosphate + Palmitoyl-ACP (n-C16:0ACP) => 1-hexadecanoyl-sn-glycerol 3-phosphate + acyl carrier protein | cytosol | 2.3.1.15 | (g.207204.CDS.384 or g.207204.CDS.1847) or (g.207204.CDS.3765 and g.207204.CDS.2953) | -
ACOAAGPAT160: palmitoyl-1-acylglycerol-3-phosphate O-acyltransferase | 1-hexadecanoyl-sn-glycerol 3-phosphate + Palmitoyl-CoA (n-C16:0CoA) => Coenzyme A + 1,2-dihexadecanoyl-sn-glycerol 3-phosphate | cytosol | - | g.207204.CDS.3684 or g.207204.CDS.2653 or g.207204.CDS.374 or g.207204.CDS.2194 | -
DASYN160: CDP-diacylglycerol synthetase (n-C16:0) | CTP + proton + 1,2-dihexadecanoyl-sn-glycerol 3-phosphate => CDP-1,2-dihexadecanoylglycerol + Diphosphate | cytosol | 2.7.7.41 | g.207204.CDS.553 | -
PGSA160: Phosphatidylglycerol synthase (n-C16:0) | CDP-1,2-dihexadecanoylglycerol + Glycerol 3-phosphate => CMP + proton + Phosphatidylglycerophosphate (dihexadecanoyl, n-C16:0) | cytosol | 2.7.8.5 | g.207204.CDS.879 | -
PGPP160: phosphatidylglycerol phosphate phosphatase (n-C16:0) | Water + Phosphatidylglycerophosphate (dihexadecanoyl, n-C16:0) => Phosphatidylglycerol (dihexadecanoyl, n-C16:0) + hydrogenphosphate | cytosol | 3.1.3.27 | g.207204.CDS.2368 | -
PLIPA1G160: Phospholipase A1 (phosphatidylglycerol, n-C16:0) | Water + Phosphatidylglycerol (dihexadecanoyl, n-C16:0) => 2-Acyl-sn-glycero-3-phosphoglycerol (n-C16:0) + proton + Hexadecanoate (n-C16:0) | cytosol | - | g.207204.CDS.2255 | -
LPLIPAL2G160: Lysophospholipase L2 (2-acylglycerophosphoglycerol, n-C16:0) | 2-Acyl-sn-glycero-3-phosphoglycerol (n-C16:0) + Water => Glycerophosphoglycerol + proton + Hexadecanoate (n-C16:0) | cytosol | - | g.207204.CDS.196 or g.207204.CDS.202 | -
PLIPA2G160: Phospholipase A2 (phosphatidylglycerol, n-C16:0) | Water + Phosphatidylglycerol (dihexadecanoyl, n-C16:0) => 1-Acyl-sn-glycero-3-phosphoglycerol (n-C16:0) + proton + Hexadecanoate (n-C16:0) | cytosol | - | g.207204.CDS.2255 | -
LPLIPAL1G160: Lysophospholipase L1 (2-acylglycerophosphoglycerol, n-C16:0) | 1-Acyl-sn-glycero-3-phosphoglycerol (n-C16:0) + Water => Glycerophosphoglycerol + proton + Hexadecanoate (n-C16:0) | cytosol | - | g.207204.CDS.196 or g.207204.CDS.202 | -
PSSA160: Phosphatidylserine syntase (n-C16:0) | CDP-1,2-dihexadecanoylglycerol + L-serine => CMP + proton + phosphatidylserine (dihexadecanoyl, n-C16:0) | cytosol | 2.7.8.8 | g.207204.CDS.686 | -
PSD160: Phosphatidylserine decarboxylase (n-C16:0) | proton + phosphatidylserine (dihexadecanoyl, n-C16:0) => carbon dioxide + phosphatidylethanolamine (dihexadecanoyl, n-C16:0) | cytosol | 4.1.1.65 | g.207204.CDS.729 | -
PLIPA1E160: Phospholipase A1 (phosphatidylethanolamine, n-C16:0) | Water + phosphatidylethanolamine (dihexadecanoyl, n-C16:0) => 2-Acyl-sn-glycero-3-phosphoethanolamine (n-C16:0) + proton + Hexadecanoate (n-C16:0) | cytosol | 3.1.1.32 | g.207204.CDS.2255 | -
LPLIPAL2E160: Lysophospholipase L2 (2-acylglycerophosphoethanolamine, n-C16:0) | 2-Acyl-sn-glycero-3-phosphoethanolamine (n-C16:0) + Water => sn-Glycero-3-phosphoethanolamine + proton + Hexadecanoate (n-C16:0) | cytosol | 3.1.1.5 | g.207204.CDS.196 or g.207204.CDS.202 | -
PLIPA2E160: Phospholipase A2 (phosphatidylethanolamine, n-C16:0) | Water + phosphatidylethanolamine (dihexadecanoyl, n-C16:0) => 1-Acyl-sn-glycero-3-phosphoethanolamine (n-C16:0) + proton + Hexadecanoate (n-C16:0) | cytosol | - | g.207204.CDS.2255 | -
LPLIPAL1E160: Lysophospholipase L1 (2-acylglycerophosphoethanolamine, n-C16:0) | 1-Acyl-sn-glycero-3-phosphoethanolamine (n-C16:0) + Water => sn-Glycero-3-phosphoethanolamine + proton + Hexadecanoate (n-C16:0) | cytosol | - | g.207204.CDS.196 or g.207204.CDS.202 | -
PLIPA1A160: Phospholipase A1 (phosphatidate, n-C16:0) | Water + 1,2-dihexadecanoyl-sn-glycerol 3-phosphate => 2-hexadecanoyl-sn-glycerol 3-phosphate + Hexadecanoate (n-C16:0) | cytosol | - | g.207204.CDS.2255 | -
LPLIPAL2A160: Lysophospholipase L2 (2-acylglycerophosphotidate, n-C16:0) | 2-hexadecanoyl-sn-glycerol 3-phosphate + Water => Glycerol 3-phosphate + 2 proton + Hexadecanoate (n-C16:0) | cytosol | 3.1.1.5 | g.207204.CDS.196 or g.207204.CDS.202 | -
G3PAT161: glycerol-3-phosphate acyltransferase (C16:1) | Glycerol 3-phosphate + cis-hexadec-9-enoyl-[acyl-carrier protein] (n-C16:1) => 1-hexadec-9-enoyl-sn-glycerol 3-phosphate + acyl carrier protein | cytosol | 2.3.1.15 | (g.207204.CDS.1847 or g.207204.CDS.384) or (g.207204.CDS.3765 and g.207204.CDS.2953) | -
AGPAT161: 1-hexadec-7-enoyl-sn-glycerol 3-phosphate O-acyltransferase (n-C16:1) | 1-hexadec-9-enoyl-sn-glycerol 3-phosphate + cis-hexadec-9-enoyl-[acyl-carrier protein] (n-C16:1) => acyl carrier protein + 1,2-dihexadec-9-enoyl-sn-glycerol 3-phosphate | cytosol | 2.3.1.51 | g.207204.CDS.374 or g.207204.CDS.2194 or g.207204.CDS.3684 or g.207204.CDS.2653 | -
DASYN161: CDP-diacylglycerol synthetase (n-C16:1) | CTP + proton + 1,2-dihexadec-9-enoyl-sn-glycerol 3-phosphate => CDP-1,2-dihexadec-9-enoylglycerol + Diphosphate | cytosol | 2.7.7.41 | g.207204.CDS.553 | -
PGSA161: Phosphatidylglycerol synthase (n-C16:1) | CDP-1,2-dihexadec-9-enoylglycerol + Glycerol 3-phosphate => CMP + proton + Phosphatidylglycerophosphate (dihexadec-9-enoyl, n-C16:1) | cytosol | 2.7.8.5 | g.207204.CDS.879 | -
PGPP161: phosphatidylglycerol phosphate phosphatase (n-C16:1) | Water + Phosphatidylglycerophosphate (dihexadec-9-enoyl, n-C16:1) => Phosphatidylglycerol (dihexadec-9-enoyl, n-C16:1) + hydrogenphosphate | cytosol | 3.1.3.27 | g.207204.CDS.2368 | -
PLIPA1G161: Phospholipase A1 (phosphatidylglycerol, n-C16:1) | Water + Phosphatidylglycerol (dihexadec-9-enoyl, n-C16:1) => 2-Acyl-sn-glycero-3-phosphoglycerol (n-C16:1) + proton + Hexadecenoate (n-C16:1) | cytosol | - | g.207204.CDS.2255 | -
LPLIPAL2G161: Lysophospholipase L2 (2-acylglycerophosphoglycerol, n-C16:1) | 2-Acyl-sn-glycero-3-phosphoglycerol (n-C16:1) + Water => Glycerophosphoglycerol + proton + Hexadecenoate (n-C16:1) | cytosol | - | g.207204.CDS.196 or g.207204.CDS.202 | -
PLIPA2G161: Phospholipase A2 (phosphatidylglycerol, n-C16:1) | Water + Phosphatidylglycerol (dihexadec-9-enoyl, n-C16:1) => 1-Acyl-sn-glycero-3-phosphoglycerol (n-C16:1) + proton + Hexadecenoate (n-C16:1) | cytosol | - | g.207204.CDS.2255 | -
LPLIPAL1G161: Lysophospholipase L1 (2-acylglycerophosphoglycerol, n-C16:1) | 1-Acyl-sn-glycero-3-phosphoglycerol (n-C16:1) + Water => Glycerophosphoglycerol + proton + Hexadecenoate (n-C16:1) | cytosol | - | g.207204.CDS.202 or g.207204.CDS.196 | -
PSSA161: Phosphatidylserine syntase (n-C16:1) | CDP-1,2-dihexadec-9-enoylglycerol + L-serine => CMP + proton + phosphatidylserine (dihexadec-9-enoyl, n-C16:1) | cytosol | 2.7.8.8 | g.207204.CDS.686 | -
PSD161: Phosphatidylserine decarboxylase (n-C16:1) | proton + phosphatidylserine (dihexadec-9-enoyl, n-C16:1) => carbon dioxide + phosphatidylethanolamine (dihexadec-9enoyl, n-C16:1) | cytosol | 4.1.1.65 | g.207204.CDS.729 | -
PLIPA1E161: Phospholipase A1 (phosphatidylethanolamine, n-C16:1) | Water + phosphatidylethanolamine (dihexadec-9enoyl, n-C16:1) => 2-Acyl-sn-glycero-3-phosphoethanolamine (n-C16:1) + proton + Hexadecenoate (n-C16:1) | cytosol | - | g.207204.CDS.2255 | -
LPLIPAL2E161: Lysophospholipase L2 (2-acylglycerophosphoethanolamine, n-C16:1) | 2-Acyl-sn-glycero-3-phosphoethanolamine (n-C16:1) + Water => sn-Glycero-3-phosphoethanolamine + proton + Hexadecenoate (n-C16:1) | cytosol | - | g.207204.CDS.202 or g.207204.CDS.196 | -
PLIPA2E161: Phospholipase A2 (phosphatidylethanolamine, n-C16:1) | Water + phosphatidylethanolamine (dihexadec-9enoyl, n-C16:1) => 1-Acyl-sn-glycero-3-phosphoethanolamine (n-C16:1) + proton + Hexadecenoate (n-C16:1) | cytosol | - | g.207204.CDS.2255 | -
LPLIPAL1E161: Lysophospholipase L1 (2-acylglycerophosphoethanolamine, n-C16:1) | 1-Acyl-sn-glycero-3-phosphoethanolamine (n-C16:1) + Water => sn-Glycero-3-phosphoethanolamine + proton + Hexadecenoate (n-C16:1) | cytosol | - | g.207204.CDS.202 or g.207204.CDS.196 | -
PLIPA1A161: Phospholipase A1 (phosphatidate, n-C16:1) | Water + 1,2-dihexadec-9-enoyl-sn-glycerol 3-phosphate => 2-hexadec-9-enoyl-sn-glycerol 3-phosphate + Hexadecenoate (n-C16:1) | cytosol | - | g.207204.CDS.2255 | -
LPLIPAL2A161: Lysophospholipase L2 (2-acylglycerophosphotidate, n-C16:1) | 2-hexadec-9-enoyl-sn-glycerol 3-phosphate + Water => Glycerol 3-phosphate + 2 proton + Hexadecenoate (n-C16:1) | cytosol | - | g.207204.CDS.202 or g.207204.CDS.196 | -
G3PAT180: glycerol-3-phosphate acyltransferase (C18:0) | Glycerol 3-phosphate + Octadecanoyl-ACP (n-C18:0ACP) => 1-octadecanoyl-sn-glycerol 3-phosphate + acyl carrier protein | cytosol | 2.3.1.15 | (g.207204.CDS.384 or g.207204.CDS.1847) or (g.207204.CDS.3765 and g.207204.CDS.2953) | -
ACOAAGPAT180: stearoyl-1-acylglycerol-3-phosphate O-acyltransferase | 1-octadecanoyl-sn-glycerol 3-phosphate + Stearoyl-CoA (n-C18:0CoA) => Coenzyme A + 1,2-dioctadecanoyl-sn-glycerol 3-phosphate | cytosol | - | g.207204.CDS.3684 or g.207204.CDS.2653 or g.207204.CDS.374 or g.207204.CDS.2194 | -
DASYN180: CDP-diacylglycerol synthetase (n-C18:0) | CTP + proton + 1,2-dioctadecanoyl-sn-glycerol 3-phosphate => CDP-1,2-dioctadecanoylglycerol + Diphosphate | cytosol | 2.7.7.41 | g.207204.CDS.553 | -
PGSA180: Phosphatidylglycerol synthase (n-C18:0) | CDP-1,2-dioctadecanoylglycerol + Glycerol 3-phosphate => CMP + proton + Phosphatidylglycerophosphate (dioctadecanoyl, n-C18:0) | cytosol | 2.7.8.5 | g.207204.CDS.879 | -
PGPP180: phosphatidylglycerol phosphate phosphatase (n-C18:0) | Water + Phosphatidylglycerophosphate (dioctadecanoyl, n-C18:0) => Phosphatidylglycerol (dioctadecanoyl, n-C18:0) + hydrogenphosphate | cytosol | 3.1.3.27 | g.207204.CDS.2368 | -
PLIPA1G180: Phospholipase A1 (phosphatidylglycerol, n-C18:0) | Water + Phosphatidylglycerol (dioctadecanoyl, n-C18:0) => 2-Acyl-sn-glycero-3-phosphoglycerol (n-C18:0) + proton + octadecanoate (n-C18:0) | cytosol | - | g.207204.CDS.2255 | -
LPLIPAL2G180: Lysophospholipase L2 (2-acylglycerophosphoglycerol, n-C18:0) | 2-Acyl-sn-glycero-3-phosphoglycerol (n-C18:0) + Water => Glycerophosphoglycerol + proton + octadecanoate (n-C18:0) | cytosol | - | g.207204.CDS.196 or g.207204.CDS.202 | -
PLIPA1E180rev: Phospholipase A1 (phosphatidylethanolamine, n-C18:0), reversed | 2-Acyl-sn-glycero-3-phosphoethanolamine (n-C18:0) + proton + octadecanoate (n-C18:0) => Water + phosphatidylethanolamine (dioctadecanoyl, n-C18:0) | cytosol | - | g.207204.CDS.2255 | -
PLIPA2E180: Phospholipase A2 (phosphatidylethanolamine, n-C18:0) | Water + phosphatidylethanolamine (dioctadecanoyl, n-C18:0) => 1-Acyl-sn-glycero-3-phosphoethanolamine (n-C18:0) + proton + octadecanoate (n-C18:0) | cytosol | - | g.207204.CDS.2255 | -
LPLIPAL1E180: Lysophospholipase L1 (2-acylglycerophosphoethanolamine, n-C18:0) | 1-Acyl-sn-glycero-3-phosphoethanolamine (n-C18:0) + Water => sn-Glycero-3-phosphoethanolamine + proton + octadecanoate (n-C18:0) | cytosol | - | g.207204.CDS.196 or g.207204.CDS.202 | -
PLIPA2G180: Phospholipase A2 (phosphatidylglycerol, n-C18:0) | Water + Phosphatidylglycerol (dioctadecanoyl, n-C18:0) => 1-Acyl-sn-glycero-3-phosphoglycerol (n-C18:0) + proton + octadecanoate (n-C18:0) | cytosol | - | g.207204.CDS.2255 | -
LPLIPAL1G180: Lysophospholipase L1 (2-acylglycerophosphoglycerol, n-C18:0) | 1-Acyl-sn-glycero-3-phosphoglycerol (n-C18:0) + Water => Glycerophosphoglycerol + proton + octadecanoate (n-C18:0) | cytosol | - | g.207204.CDS.202 or g.207204.CDS.196 | -
PSSA180: Phosphatidylserine syntase (n-C18:0) | CDP-1,2-dioctadecanoylglycerol + L-serine => CMP + proton + phosphatidylserine (dioctadecanoyl, n-C18:0) | cytosol | 2.7.8.8 | g.207204.CDS.686 | -
PSD180: Phosphatidylserine decarboxylase (n-C18:0) | proton + phosphatidylserine (dioctadecanoyl, n-C18:0) => carbon dioxide + phosphatidylethanolamine (dioctadecanoyl, n-C18:0) | cytosol | 4.1.1.65 | g.207204.CDS.729 | -
PLIPA1A180: Phospholipase A1 (phosphatidate, n-C18:0) | Water + 1,2-dioctadecanoyl-sn-glycerol 3-phosphate => 2-octadecanoyl-sn-glycerol 3-phosphate + octadecanoate (n-C18:0) | cytosol | - | g.207204.CDS.2255 | -
LPLIPAL2A180: Lysophospholipase L2 (2-acylglycerophosphotidate, n-C18:0) | 2-octadecanoyl-sn-glycerol 3-phosphate + Water => Glycerol 3-phosphate + 2 proton + octadecanoate (n-C18:0) | cytosol | 3.1.1.5 | g.207204.CDS.202 or g.207204.CDS.196 | -
G3PAT181: glycerol-3-phosphate acyltransferase (C18:1) | Glycerol 3-phosphate + cis-octadec-11-enoyl-[acyl-carrier protein] (n-C18:1) => 1-octadec-11-enoyl-sn-glycerol 3-phosphate + acyl carrier protein | cytosol | 2.3.1.15 | (g.207204.CDS.1847 or g.207204.CDS.384) or (g.207204.CDS.2953 and g.207204.CDS.3765) | -
AGPAT181: 1-octadec-7-enoyl-sn-glycerol 3-phosphate O-acyltransferase (n-C18:1) | 1-octadec-11-enoyl-sn-glycerol 3-phosphate + cis-octadec-11-enoyl-[acyl-carrier protein] (n-C18:1) => acyl carrier protein + 1,2-dioctadec-11-enoyl-sn-glycerol 3-phosphate | cytosol | 2.3.1.51 | g.207204.CDS.3684 or g.207204.CDS.2653 or g.207204.CDS.374 or g.207204.CDS.2194 | -
DASYN181: CDP-diacylglycerol synthetase (n-C18:1) | CTP + proton + 1,2-dioctadec-11-enoyl-sn-glycerol 3-phosphate => CDP-1,2-dioctadec-11-enoylglycerol + Diphosphate | cytosol | 2.7.7.41 | g.207204.CDS.553 | -
PGSA181: Phosphatidylglycerol synthase (n-C18:1) | CDP-1,2-dioctadec-11-enoylglycerol + Glycerol 3-phosphate => CMP + proton + Phosphatidylglycerophosphate (dioctadec-11-enoyl, n-C18:1) | cytosol | 2.7.8.5 | g.207204.CDS.879 | -
PGPP181: phosphatidylglycerol phosphate phosphatase (n-C18:1) | Water + Phosphatidylglycerophosphate (dioctadec-11-enoyl, n-C18:1) => Phosphatidylglycerol (dioctadec-11-enoyl, n-C18:1) + hydrogenphosphate | cytosol | 3.1.3.27 | g.207204.CDS.2368 | -
PLIPA1G181: Phospholipase A1 (phosphatidylglycerol, n-C18:1) | Water + Phosphatidylglycerol (dioctadec-11-enoyl, n-C18:1) => 2-Acyl-sn-glycero-3-phosphoglycerol (n-C18:1) + proton + octadecenoate (n-C18:1) | cytosol | - | g.207204.CDS.2255 | -
LPLIPAL2G181: Lysophospholipase L2 (2-acylglycerophosphoglycerol, n-C18:1) | 2-Acyl-sn-glycero-3-phosphoglycerol (n-C18:1) + Water => Glycerophosphoglycerol + proton + octadecenoate (n-C18:1) | cytosol | - | g.207204.CDS.202 or g.207204.CDS.196 | -
PLIPA2G181: Phospholipase A2 (phosphatidylglycerol, n-C18:1) | Water + Phosphatidylglycerol (dioctadec-11-enoyl, n-C18:1) => 1-Acyl-sn-glycero-3-phosphoglycerol (n-C18:1) + proton + octadecenoate (n-C18:1) | cytosol | - | g.207204.CDS.2255 | -
LPLIPAL1G181: Lysophospholipase L1 (2-acylglycerophosphoglycerol, n-C18:1) | 1-Acyl-sn-glycero-3-phosphoglycerol (n-C18:1) + Water => Glycerophosphoglycerol + proton + octadecenoate (n-C18:1) | cytosol | - | g.207204.CDS.202 or g.207204.CDS.196 | -
PSSA181: Phosphatidylserine syntase (n-C18:1) | CDP-1,2-dioctadec-11-enoylglycerol + L-serine => CMP + proton + phosphatidylserine (dioctadec-11-enoyl, n-C18:1) | cytosol | 2.7.8.8 | g.207204.CDS.686 | -
PSD181: Phosphatidylserine decarboxylase (n-C18:1) | proton + phosphatidylserine (dioctadec-11-enoyl, n-C18:1) => carbon dioxide + phosphatidylethanolamine (dioctadec-11-enoyl, n-C18:1) | cytosol | 4.1.1.65 | g.207204.CDS.729 | -
PLIPA1E181: Phospholipase A1 (phosphatidylethanolamine, n-C18:1) | Water + phosphatidylethanolamine (dioctadec-11-enoyl, n-C18:1) => 2-Acyl-sn-glycero-3-phosphoethanolamine (n-C18:1) + proton + octadecenoate (n-C18:1) | cytosol | - | g.207204.CDS.2255 | -
LPLIPAL2E181: Lysophospholipase L2 (2-acylglycerophosphoethanolamine, n-C18:1) | 2-Acyl-sn-glycero-3-phosphoethanolamine (n-C18:1) + Water => sn-Glycero-3-phosphoethanolamine + proton + octadecenoate (n-C18:1) | cytosol | - | g.207204.CDS.196 or g.207204.CDS.202 | -
PLIPA2E181: Phospholipase A2 (phosphatidylethanolamine, n-C18:1) | Water + phosphatidylethanolamine (dioctadec-11-enoyl, n-C18:1) => 1-Acyl-sn-glycero-3-phosphoethanolamine (n-C18:1) + proton + octadecenoate (n-C18:1) | cytosol | - | g.207204.CDS.2255 | -